Cardiolipin Biosynthesis CL(18:2(9Z,12Z)/20:3(11Z,14Z,17Z)/18:2(9Z,12Z)/18:1(9Z)) (PW338076)

Organism: Mus musculus
Category: Metabolic
Propagated by homology from PW249860

Summary:
Cardiolipin (CL) is an important component of the inner mitochondrial membrane where it constitutes about 20% of the total lipid composition. It is essential for the optimal function of numerous enzymes that are involved in mitochondrial energy metabolism (Wikipedia). Cardiolipin biosynthesis occurs mainly in the mitochondria, but there also exists an alternative synthesis route for CDP-diacylglycerol that takes place in the endoplasmic reticulum. This second route may supplement this pathway. All membrane-localized enzymes are coloured dark green in the image. First, dihydroxyacetone phosphate (or glycerone phosphate) from glycolysis is used by the cytosolic enzyme glycerol-3-phosphate dehydrogenase [NAD(+)] to synthesize sn-glycerol 3-phosphate. Second, the mitochondrial outer membrane enzyme glycerol-3-phosphate acyltransferase esterifies an acyl-group to the sn-1 position of sn-glycerol 3-phosphate to form 1-acyl-sn-glycerol 3-phosphate (lysophosphatidic acid or LPA). Third, the enzyme 1-acyl-sn-glycerol-3-phosphate acyltransferase converts LPA into phosphatidic acid (PA or 1,2-diacyl-sn-glycerol 3-phosphate) by esterifying an acyl-group to the sn-2 position of the glycerol backbone. PA is then transferred to the inner mitochondrial membrane to continue cardiolipin synthesis. Fourth, magnesium-dependent phosphatidate cytidylyltransferase catalyzes the conversion of PA into CDP-diacylglycerol. Fifth, CDP-diacylglycerol--glycerol-3-phosphate 3-phosphatidyltransferase synthesizes phosphatidylglycerophosphate (PGP). Sixth, phosphatidylglycerophosphatase and protein-tyrosine phosphatase dephosphorylates PGP to form phosphatidylglycerol (PG). Last, cardiolipin synthase catalyzes the synthesis of cardiolipin by transferring a phosphatidyl group from a second CDP-diacylglycerol to PG. It requires a divalent metal cation cofactor.

Reactions among these elements:
1. Dihydroxyacetone phosphate + NADH => Glycerol 3-phosphate + NAD; catalyst: Glycerol-3-phosphate dehydrogenase [NAD(+)], cytoplasmic (Gpd1)
2. Linoleoyl-CoA + Glycerol 3-phosphate => Coenzyme A + LysoPA(18:2(9Z,12Z)/0:0); catalyst: Glycerol-3-phosphate acyltransferase (Gpam), glycerol-3-phosphate acyltransferase

Proteins:
Glycerol-3-phosphate dehydrogenase [NAD(+)], cytoplasmic (Gpd1, P13707); Glycerol-3-phosphate dehydrogenase [NAD(+)], cytoplasmic (Gpd1, Q5DTS5); 1-Acyl-sn-glycerol-3-phosphate acyltransferase epsilon (Agpat5, Q9D1E8); 1-acyl-sn-glycerol-3-phosphate acyltransferase epsilon (Agpat5, Q8CGN6); Phosphatidate cytidylyltransferase 2 (Cds2, Q99L43); Phosphatidate cytidylyltransferase 2 (Cds2, Q6NSU1); CDP-diacylglycerol--glycerol-3-phosphate 3-phosphatidyltransferase, mitochondrial (Pgs1, Q8BHF7); CDP-diacylglycerol--glycerol-3-phosphate 3-phosphatidyltransferase, mitochondrial (Pgs1, Q8R4R7); Phosphatidylglycerophosphatase and protein-tyrosine phosphatase 1 (Ptpmt1, Q66GT5); Phosphatidylglycerophosphatase and protein-tyrosine phosphatase 1 (Ptpmt1, Q9D622); Glycerol-3-phosphate acyltransferase; Cardiolipin synthase

Genes in the diagram:
Gpam, Crls1

Metabolites:
CDP-DG(18:2(9Z,12Z)/18:1(9Z)); Coenzyme A; Cytidine monophosphate; Cytidine triphosphate; Dihydroxyacetone phosphate; Eicosatrienoyl-CoA; Glycerol 3-phosphate; Hydrogen Ion; Linoleoyl-CoA; LysoPA(18:2(9Z,12Z)/0:0); NAD; NADH; PG(16:0/16:0); Phosphate; Pyrophosphate; Water